One subsystem of Path2Models BMID000000142457, a genome-scale metabolic model of Mycoplasma genitalium M6320: 1 reaction and 1 gene.
The model assigns no subsystems; reactions are grouped by the KEGG pathway of their KEGG reaction, so a group may be only a fragment of its pathway. Arrows are two-way because the pipeline did not curate directions.

1. L-glutamate:tRNA(Glu) ligase (AMP-forming), EC 6.1.1.17, 6.1.1.24
   ATP + L-glutamate + tRNA(Glu) <=> diphosphate(3-) + AMP + L-glutamyl-tRNA(Glu)  (intracellular)
   Genes: CM1_02760

Subsystem: Porphyrin and chlorophyll metabolism